Transport, ABC system in an organism or community that the file does not name
Subsystem of SRR9206144.asm1 (Gibbons-Lab/2021_microbiome_course_data), a genome-scale metabolic model of an organism or community that the file does not name. It holds 7 reactions and 6 genes.
The model file names no subsystems; reactions are grouped by the subsystem or pathway that their identifiers have in BiGG, VMH, KEGG or MetaCyc, so a group may be only a fragment of its pathway.

- 4-Aminobutanoate [periplasm] + ATP [cytosol] + H2O [cytosol] => 4-Aminobutanoate [cytosol] + ADP [cytosol] + H+ [cytosol] + Phosphate [cytosol]. GABA transport via ABC system  periplasm, encoded by k141_132_122.
- L-alanine-L-glutamate [periplasm] + ATP [cytosol] + H2O [cytosol] => L-alanine-L-glutamate [cytosol] + ADP [cytosol] + H+ [cytosol] + Phosphate [cytosol]. L Alaninylglutamate  LalaLglu  transport via ABC system  periplasm, encoded by k141_10_13.
- ATP [cytosol] + L-Carnosine [periplasm] + H2O [cytosol] => ADP [cytosol] + L-Carnosine [cytosol] + H+ [cytosol] + Phosphate [cytosol]. Carnosine transport via ABC system  periplasm, encoded by k141_10_13.
- ATP [cytosol] + H2O [cytosol] + Phenylacetaldehyde [periplasm] => ADP [cytosol] + H+ [cytosol] + Phenylacetaldehyde [cytosol] + Phosphate [cytosol]. Phenylacetaldehyde transport via ABC system  periplasm, encoded by k141_56_52.
- ATP [cytosol] + H2O [cytosol] + Phenethylamine [periplasm] => ADP [cytosol] + H+ [cytosol] + Phenethylamine [cytosol] + Phosphate [cytosol]. Phenyl ethylamine transport via ABC system  periplasm, encoded by k141_56_52.
- ATP [cytosol] + H2O [cytosol] + Siroheme [periplasm] => ADP [cytosol] + H+ [cytosol] + Phosphate [cytosol] + Siroheme [cytosol]. Siroheme transport via ABC system  periplasm to cytosol, encoded by k141_123_143 and k141_22_4.
- ATP [cytosol] + H2O [cytosol] + Urea [periplasm] => ADP [cytosol] + H+ [cytosol] + Phosphate [cytosol] + Urea [cytosol]. Urea transport via ABC system (periplasm), encoded by k141_150_67.

Genes: k141_132_122, k141_10_13, k141_56_52, k141_123_143, k141_22_4, k141_150_67